AGORA2 Streptococcus pneumoniae CDC1873 00: Galactose metabolism
Organism: Streptococcus pneumoniae CDC1873 00
10 reactions and 14 genes.

1. 6-phospho-beta-galactosidase, EC 3.2.1.85
   H2O + Lactose 6-phosphate <-> 6-Phospho-D-galactose + D-glucose  (cytosol)

2. 6-phospho-beta-galactosidase, EC 3.2.1.85
   H2O + Lactose 6-phosphate <-> 6-Phospho-D-galactose + beta D-glucose  (cytosol)
   Genes: SP187300_RS05390 or SP187300_RS07580

3. galactose-6-phosphate isomerase, EC 5.3.1.26
   6-Phospho-D-galactose <-> D-Tagatose 6-phosphate  (cytosol)
   Genes: SP187300_RS07615 or SP187300_RS07610

4. b-galactosidase, EC 3.2.1.23
   H2O + Lactose -> D-Galactose + D-glucose  (cytosol)
   Genes: SP187300_RS09405 or SP187300_RS06040

5. Galactokinase, EC 2.7.1.6
   ATP + D-Galactose -> ADP + D-galactopyranose 1-phosphate + H+  (cytosol)
   Genes: SP187300_RS08175

6. Galactose-1-Phosphate Uridylyltransferase, EC 2.7.7.10, 2.7.7.64
   D-galactopyranose 1-phosphate + H+ + UTP <-> Diphosphate + UDP-D-galactose(2-)  (cytosol)
   Genes: SP187300_RS08080 or SP187300_RS08170

7. UDPglucose 4-Epimerase, EC 5.1.3.2
   UDPglucose <-> UDP-D-galactose(2-)  (cytosol)
   Genes: SP187300_RS08855 or SP187300_RS08075 or SP187300_RS03155

8. UDPglucose-Hexose-1-Phosphate Uridylyltransferase, EC 2.7.7.12
   D-galactopyranose 1-phosphate + UDPglucose <-> D-Glucose 1-phosphate + UDP-D-galactose(2-)  (cytosol)

9. UTP-Glucose-1-Phosphate Uridylyltransferase, EC 2.7.7.9
   D-Glucose 1-phosphate + H+ + UTP <-> Diphosphate + UDPglucose  (cytosol)
   Genes: SP187300_RS12730

10. Tagatose-bisphosphate aldolase, EC 4.1.2.40
   D-Tagatose 1,6-biphosphate <-> Dihydroxyacetone phosphate + Glyceraldehyde 3-phosphate  (cytosol)
   Genes: SP187300_RS07600

Genes: SP187300_RS05390, SP187300_RS07580, SP187300_RS07615, SP187300_RS07610, SP187300_RS08175, SP187300_RS08080, SP187300_RS08170, SP187300_RS12730, SP187300_RS09405, SP187300_RS06040, SP187300_RS07600, SP187300_RS08855, SP187300_RS08075, SP187300_RS03155